# Phosphotransferase system (PTS) - Escherichia coli JJ1886
KEGG pathway ecoj02060
Organism: Escherichia coli JJ1886 (Prokaryotes > Bacteria > Enterobacteria > Escherichia)
Projected from a reference pathway through KEGG orthologs, so not all of it need apply to this organism.
Class: Environmental Information Processing > Membrane transport

Interactions and regulation (reference wiring, genes placed by orthology)
  P423_13405 [ptsI] activates P423_19390 [ptsH]/P423_13400 [ptsH] by phosphorylation.
  P423_19390 [ptsH]/P423_13400 [ptsH] activates the complex of P423_13410 [crr] + P423_05920 [ptsG], P423_03310 [nagE], the complex of P423_08670 [malX]/P423_15575 [malX] + P423_13410 [crr], P423_15180 [scrA], P423_20650 [bglF], P423_13410 [crr], the complex of P423_23610 [treB] + P423_13410 [crr], the complex of murP + P423_13410 [crr], the complex of P423_09245 [celB] + P423_09250 [celA] + P423_09240 [celC], cmtB/P423_16080 [mtlA]/P423_19995 [mtlA], P423_03595 [mngA], the complex of P423_09645 [manZ] + P423_09640 [manY] + P423_09635 [manX], the complex of P423_22290 [sorM] + P423_22295 [sorA] + P423_22300 [sorB] + P423_22305 [sorF], the complex of P423_17640 [agaV] + P423_17650 [agaE] + P423_17645 [agaW] + P423_17655 [agaF], the complex of P423_17675 [agaB] + P423_17655 [agaF] + P423_17685 [agaD] + P423_17680 [agaC], the complex of srlE + P423_14815 [srlB] + srlA, the complex of P423_19375 [gatB]/P423_24450 [gatB]/P423_11810 [gatB] + gatC + cmtB/P423_19370 [gatA]/P423_11815 [gatA], the complex of P423_23340 [ulaA]/P423_23795 [ulaA] + P423_23350 [ulaC] + P423_23345 [ulaB] and P423_21205 [ptsG] by phosphorylation.
  The complex of P423_13410 [crr] + P423_05920 [ptsG] is linked to D-Glucose 6-phosphate (relation type not given).
  The complex of P423_09645 [manZ] + P423_09640 [manY] + P423_09635 [manX] is linked to D-Mannose 6-phosphate (relation type not given).
  P423_21205 [ptsG] is linked to D-Glucose 6-phosphate (relation type not given).
  P423_03310 [nagE] is linked to N-Acetyl-D-glucosamine 6-phosphate (relation type not given).
  The complex of P423_08670 [malX]/P423_15575 [malX] + P423_13410 [crr] is linked to Maltose 6'-phosphate/D-Glucose 6-phosphate (relation type not given).
  The complex of P423_22290 [sorM] + P423_22295 [sorA] + P423_22300 [sorB] + P423_22305 [sorF] is linked to Sorbose 1-phosphate (relation type not given).
  P423_20650 [bglF] is linked to Arbutin 6-phosphate/Salicin 6-phosphate (relation type not given).
  P423_15180 [scrA] is linked to Sucrose 6-phosphate (relation type not given).
  P423_13410 [crr] is linked to Arbutin 6-phosphate/Salicin 6-phosphate/6-Phospho-beta-D-glucosyl-(1,4)-D-glucose (relation type not given).
  The complex of P423_17675 [agaB] + P423_17655 [agaF] + P423_17685 [agaD] + P423_17680 [agaC] is linked to D-Galactosamine 6-phosphate (relation type not given).
  The complex of P423_17640 [agaV] + P423_17650 [agaE] + P423_17645 [agaW] + P423_17655 [agaF] is linked to N-Acetyl-D-galactosamine 6-phosphate (relation type not given).
  The complex of murP + P423_13410 [crr] is linked to N-Acetylmuramic acid 6-phosphate (relation type not given).
  The complex of P423_23610 [treB] + P423_13410 [crr] is linked to alpha,alpha'-Trehalose 6-phosphate (relation type not given).
  The complex of P423_19375 [gatB]/P423_24450 [gatB]/P423_11810 [gatB] + gatC + cmtB/P423_19370 [gatA]/P423_11815 [gatA] is linked to Galactitol 1-phosphate (relation type not given).
  The complex of srlE + P423_14815 [srlB] + srlA is linked to Sorbitol 6-phosphate (relation type not given).
  P423_03595 [mngA] is linked to 2-O-(6-Phospho-alpha-mannosyl)-D-glycerate (relation type not given).
  cmtB/P423_16080 [mtlA]/P423_19995 [mtlA] is linked to D-Mannitol 1-phosphate (relation type not given).
  The complex of P423_23340 [ulaA]/P423_23795 [ulaA] + P423_23350 [ulaC] + P423_23345 [ulaB] is linked to L-Ascorbate 6-phosphate (relation type not given).
  The complex of P423_09245 [celB] + P423_09250 [celA] + P423_09240 [celC] is linked to N,N'-Diacetylchitobiose 6'-phosphate/6-Phospho-beta-D-glucosyl-(1,4)-D-glucose (relation type not given).
  P423_13405 [ptsI] activates P423_12195 [fruB]/P423_19390 [ptsH]/P423_13400 [ptsH] by phosphorylation.
  P423_12195 [fruB]/P423_19390 [ptsH]/P423_13400 [ptsH] activates P423_12185 [fruA]/P423_20315 [fruB] by phosphorylation.
  D-Glucose is linked to the complex of P423_13410 [crr] + P423_05920 [ptsG] (relation type not given).
  D-Mannose is linked to the complex of P423_09645 [manZ] + P423_09640 [manY] + P423_09635 [manX] (relation type not given).
  fruK is linked to beta-D-Fructose 1,6-bisphosphate (relation type not given).
  N-Acetyl-D-glucosamine is linked to P423_03310 [nagE] (relation type not given).
  Maltose/D-Glucose is linked to the complex of P423_08670 [malX]/P423_15575 [malX] + P423_13410 [crr] (relation type not given).
  D-Glucose/D-Glucoside is linked to P423_21205 [ptsG] (relation type not given).
  Sorbose is linked to the complex of P423_22290 [sorM] + P423_22295 [sorA] + P423_22300 [sorB] + P423_22305 [sorF] (relation type not given).
  P423_15645 [ptsP] activates P423_17995 [ptsO] by phosphorylation.
  P423_17995 [ptsO] activates P423_17985 [ptsN] by phosphorylation.
  Sucrose is linked to P423_15180 [scrA] (relation type not given).
  Arbutin/Salicin is linked to P423_20650 [bglF] (relation type not given).
  Arbutin/Salicin/Cellobiose is linked to P423_13410 [crr] (relation type not given).
  N-Acetyl-D-galactosamine is linked to the complex of P423_17640 [agaV] + P423_17650 [agaE] + P423_17645 [agaW] + P423_17655 [agaF] (relation type not given).
  D-Galactosamine is linked to the complex of P423_17675 [agaB] + P423_17655 [agaF] + P423_17685 [agaD] + P423_17680 [agaC] (relation type not given).
  Nitrogen is linked to P423_17985 [ptsN] (relation type not given).
  alpha,alpha-Trehalose is linked to the complex of P423_23610 [treB] + P423_13410 [crr] (relation type not given).
  N-Acetylmuramate is linked to the complex of murP + P423_13410 [crr] (relation type not given).
  D-Sorbitol is linked to the complex of srlE + P423_14815 [srlB] + srlA (relation type not given).
  Galactitol is linked to the complex of P423_19375 [gatB]/P423_24450 [gatB]/P423_11810 [gatB] + gatC + cmtB/P423_19370 [gatA]/P423_11815 [gatA] (relation type not given).
  Mannitol is linked to cmtB/P423_16080 [mtlA]/P423_19995 [mtlA] (relation type not given).
  2-O-(alpha-D-Mannosyl)-D-glycerate is linked to P423_03595 [mngA] (relation type not given).
  Ascorbate is linked to the complex of P423_23340 [ulaA]/P423_23795 [ulaA] + P423_23350 [ulaC] + P423_23345 [ulaB] (relation type not given).
  Cellobiose/Chitobiose is linked to the complex of P423_09245 [celB] + P423_09250 [celA] + P423_09240 [celC] (relation type not given).

Genes
  P423_13405: phosphoenolpyruvate-protein phosphotransferase [K08483; EC 2.7.3.9]
  P423_19390: phosphocarrier protein HPr [K02784]
  P423_13400: PTS sugar transporter [K02784]
  P423_21205: PTS glucose transporter subunit IIBC [K20118; EC 2.7.1.199]
  P423_13410: PTS glucose transporter subunit IIA [K02777; EC 2.7.1.-]
  P423_05920: PTS glucose transporter subunit IIBC [K02779; EC 2.7.1.199]
  P423_03310: PTS N-acetylglucosamine transporter subunit IIABC [K02804; EC 2.7.1.193]
  P423_08670: PTS maltose transporter subunit IICB [K02791; EC 2.7.1.199, 2.7.1.208]
  P423_15575: PTS maltose transporter subunit IICB [K02791; EC 2.7.1.199, 2.7.1.208]
  P423_15180: PTS sugar transporter [K02810; EC 2.7.1.211]
  P423_20650: PTS glucose transporter subunit IIA [K02757; EC 2.7.1.-]
  P423_23610: PTS maltose transporter subunit IIBC [K02819; EC 2.7.1.201]
  murP (P423_13460): PTS N-acetylmuramic acid transporter subunit IIBC [K11192; EC 2.7.1.192]
  cmtB (P423_16085): PTS mannitol transporter subunit IIA [K02798; EC 2.7.1.197]
  P423_16080: PTS mannitol transporter subunit IIBC [K02800; EC 2.7.1.197]
  P423_19995: PTS mannitol transporter subunit IIABC [K02800; EC 2.7.1.197]
  P423_03595: PTS fructose transporter subunit IIB [K11200; EC 2.7.1.195]
  P423_09240: PTS N'-diacetylchitobiose transporter subunit IIA [K02759; EC 2.7.1.196, 2.7.1.205]
  P423_09250: PTS N'-diacetylchitobiose transporter subunit IIB [K02760; EC 2.7.1.196, 2.7.1.205]
  P423_09245: PTS N'-diacetylchitobiose transporter subunit IIC [K02761]
  P423_09635: PTS mannose transporter subunit IIAB [K02794; EC 2.7.1.191]
  P423_09640: PTS mannose transporter subunit IIC [K02795]
  P423_09645: PTS mannose transporter subunit IID [K02796]
  P423_22305: PTS sorbose transporter subunit IIA [K02812; EC 2.7.1.206]
  P423_22300: PTS friuctose transporter subunit IIB [K02813; EC 2.7.1.206]
  P423_22295: PTS mannose transporter subunit IIC [K02814]
  P423_22290: PTS mannose transporter subunit IID [K02815]
  P423_17655: PTS N-acetylgalactosamine transporter subunit IIA [K02744; EC 2.7.1.-]
  P423_17640: PTS N-acetylgalactosamine transporter subunit IIB [K02745; EC 2.7.1.-]
  P423_17645: PTS N-acetylgalactosamine transporter subunit IIC [K02746]
  P423_17650: PTS N-acetylgalactosamine transporter subunit IID [K02747]
  P423_17675: PTS N-acetylgalactosamine transporter subunit IIB [K10984; EC 2.7.1.-]
  P423_17680: PTS N-acetylgalactosamine transporter subunit IIC [K10985]
  P423_17685: PTS N-acetylgalactosamine transporter subunit IID [K10986]
  P423_14815: PTS sorbitol transporter subunit IIA [K02781; EC 2.7.1.198]
  srlE (P423_14810): PTS sorbitol transporter subunit IIB [K02782; EC 2.7.1.198]
  srlA (P423_14805): PTS sorbitol transporter subunit IIC [K02783]
  P423_19370: PTS suar transporter subunit IIA [K02773; EC 2.7.1.200]
  cmtB (P423_24435): PTS mannitol transporter subunit IIA [K02773; EC 2.7.1.200]
  P423_11815: PTS galactitol transporter subunit IIA [K02773; EC 2.7.1.200]
  P423_19375: PTS sugar transporter subunit IIB [K02774; EC 2.7.1.200]
  P423_24450: PTS sugar transporter subunit IIB [K02774; EC 2.7.1.200]
  P423_11810: PTS galactitol transporter subunit IIB [K02774; EC 2.7.1.200]
  gatC (P423_19380): PTS galactitol transporter subunit IIC [K02775]
  gatC (P423_24445): PTS galactitol transporter subunit IIC [K02775]
  P423_23350: PTS ascorbate transporter subunit IIA [K02821; EC 2.7.1.194]
  P423_23345: PTS ascorbate transporter subunit IIB [K02822; EC 2.7.1.194]
  P423_23340: PTS ascorbate transporter subunit IIC [K03475]
  P423_23795: PTS ascorbate transporter subunit IIC [K03475]
  P423_12195: PTS fructose transporter subunit IIA [K11183; EC 2.7.1.202]
  P423_12185: PTS fructose transporter subunit IIBC [K02770; EC 2.7.1.202]
  P423_20315: FrvA [K02768; EC 2.7.1.202]
  fruK (P423_12190): 1-phosphofructokinase [K00882; EC 2.7.1.56]
  P423_15645: phosphoenolpyruvate-protein phosphotransferase [K08484; EC 2.7.3.9]
  P423_17995: phosphohistidinoprotein-hexose phosphotransferase [K08485]
  P423_17985: PTS sugar transporter subunit IIA [K02806; EC 2.7.1.-]
